One subsystem of AGORA2 Staphylococcus aureus M0493, a genome-scale metabolic model of Staphylococcus aureus M0493, version 2.01: 24 reactions and 25 genes.

- 5-Deoxyadenosine + Water → 5-deoxyribose + Adenine in the cytosol. 5-deoxyadenosine nuclosidase, no gene assigned.
- N(2)-acetyl-L-ornithine + 2-Oxoglutarate ⇌ 2-acetamido-5-oxopentanoate + L-glutamate in the cytosol. acetylornithine transaminase (EC 2.6.1.11), encoded by 1224933.3.1009_7.peg.
- N(2)-acetyl-L-ornithine + L-glutamate ⇌ N-acetyl-L-glutamate(2-) + Ornithine in the cytosol. ornithine transacetylase (EC 2.3.1.35), encoded by 1224933.3.158_17.peg.
- N-acetyl-L-glutamate(2-) + ATP → N-acetyl-L-gamma-glutamyl phosphate(3-) + ADP in the cytosol. acetylglutamate kinase (EC 2.7.2.8), encoded by 1224933.3.1008_19_1.peg.
- 2-Oxoglutarate + Ornithine → L-Glutamate 5-semialdehyde + L-glutamate in the cytosol. ornithine transaminase (EC 2.6.1.13), encoded by B966_RS09055.
- S-Adenosyl-L-methionine + proton → S-Adenosylmethioninamine + Carbon dioxide in the cytosol. Adenosylmethionine Decarboxylase (EC 4.1.1.50), no gene assigned.
- Allophanate + Water + 3 proton → 2 Carbon dioxide + 2 Ammonium in the cytosol. allophanate hydrolase (EC 3.5.1.54), encoded by (B966_RS15995 or B966_RS11640) and (B966_RS11635 or B966_RS16000).
- 4-Guanidinobutanamide + Water → 4-Guanidinobutanoate + Ammonium in the cytosol. amidase (EC 3.5.1.4), encoded by B966_RS04835.
- Water + 2-Phenylacetamide → Ammonium + phenylacetate in the cytosol. amidase (EC 3.5.1.4), encoded by B966_RS04835.
- Acetamide + Water → Acetate + Ammonium in the cytosol. amidase (EC 3.5.1.4), encoded by B966_RS04835.
- Acrylamide + Water → acrylate + Ammonium in the cytosol. amidase (EC 3.5.1.4), encoded by B966_RS04835.
- L-arginine + Water → L-citrulline + Ammonium in the cytosol. Arginine deiminase (EC 3.5.3.6), encoded by B966_RS07830.
- L-arginine + proton → agmatinium(2+) + Carbon dioxide in the cytosol. arginine decarboxylase (EC 4.1.1.19), encoded by B966_RS10395.
- agmatinium(2+) + Water → Putrescine + Urea in the cytosol. agmatinase (EC 3.5.3.11), no gene assigned.
- Water + 2 proton + Urea → Carbon dioxide + 2 Ammonium in the cytosol. urease (EC 3.5.1.5), encoded by (B966_RS06105 and B966_RS06110 and B966_RS06115) or (B966_RS06135 and B966_RS06120 and B966_RS06130 and B966_RS06125).
- ATP + Carbon dioxide + Ammonium ⇌ ADP + Carbamoyl phosphate + 2 proton in the cytosol. Carbamate kinase (EC 2.7.2.2), encoded by B966_RS07815 or B966_RS13815.
- 2-Oxoglutarate + erythro-4-hydroxy-L-glutamate(1-) → 4-hydroxy-2-oxoglutarate(2-) + L-glutamate in the cytosol. L-Erythro-4-Hydroxyglutamate:2-Oxoglutarate Aminotransferase (EC 2.6.1.1), encoded by B966_RS04470.
- 5-Methylthioadenosine + Water → 5-Methylthio-D-ribose + Adenine in the cytosol. methylthioadenosine nucleosidase (EC 3.2.2.16), encoded by B966_RS15945 and B966_RS15945.
- L-arginine + proton + Nicotinamide adenine dinucleotide phosphate - reduced + O2 → Water + Nicotinamide adenine dinucleotide phosphate + N-(omega)-Hydroxyarginine in the cytosol. Nitric Oxide Synthase (Intermediate Forming) (EC 1.14.13.39), encoded by B966_RS04365.
- Nicotinamide adenine dinucleotide phosphate - reduced + 2 N-(omega)-Hydroxyarginine + 2 O2 → 2 L-citrulline + 2 Water + proton + Nicotinamide adenine dinucleotide phosphate + 2 Nitric oxide in the cytosol. N-(omega)-Hydroxyarginine,NADPH:oxygen oxidoreductase (nitric-oxide-forming) (EC 1.14.13.165), encoded by B966_RS04365.
- Nicotinamide adenine dinucleotide phosphate + L-proline ⇌ 1-Pyrroline-5-carboxylate + 2 proton + Nicotinamide adenine dinucleotide phosphate - reduced in the cytosol. L-ProlineNADP+ 5-oxidoreductase (EC 1.5.1.2), encoded by B966_RS15480.
- Nicotinamide adenine dinucleotide + L-proline → 1-Pyrroline-5-carboxylate + 2 proton + Nicotinamide adenine dinucleotide - reduced in the cytosol. L-ProlineNAD+ 5-Oxidoreductase (EC 1.5.1.2, 1.5.99.8), encoded by B966_RS15480.
- Flavin adenine dinucleotide oxidized + L-proline → 1-Pyrroline-5-carboxylate + Flavin adenine dinucleotide reduced + proton in the cytosol. Proline Dehydrogenase (EC 1.5.-.-, 1.5.99.8), encoded by B966_RS16750.
- trans-4-hydroxy-L-proline + Flavin adenine dinucleotide oxidized ⇌ L-1-Pyrroline-3-hydroxy-5-carboxylate + Flavin adenine dinucleotide reduced + proton in the cytosol. Proline dehydrogenase (trans-4-Hydroxy-L-proline) (EC 1.5.99.8), encoded by B966_RS16750.

Subsystem: Arginine and proline metabolism